Selenocompound metabolism in Pseudoflavonifractor capillosus (metagenomic species pangenome msp_1584)
Subsystem of Gut microbiome atlas model msp_1584, a genome-scale metabolic model of Pseudoflavonifractor capillosus (metagenomic species pangenome msp_1584). It holds 4 reactions.
The model file names no subsystems; reactions are grouped by the subsystem or pathway that their identifiers have in BiGG, VMH, KEGG or MetaCyc, so a group may be only a fragment of its pathway.

reaction | equation | compartment | EC | gene rule | PMID
rxn03263: Selenomethionine methanethiol-lyase (deaminating) | H2O + Selenomethionine <=> NH3 + 2-Oxobutyrate + Methaneselenol | cytosol | 4.4.1.11 | - | -
rxn03379: Selenocystathionine L-homocysteine-lyase (deaminating) | H2O + Selenocystathionine => NH3 + Pyruvate + Selenohomocysteine | cytosol | 4.4.1.8 | - | -
rxn09244: selenocysteine synthase | 2 H+ + Selenophosphate + L-Seryl-tRNA(Sec) <=> Phosphate + L-Selenocysteinyl-tRNA(Sec) | cytosol | 2.9.1.1 | - | -
rxn11571: Hydrogen selenide:NADP+ oxidoreductase | 3 NADPH + 3 H+ + Selenite => 3 H2O + 3 NADP + Selenide | cytosol | 1.8.1.- | - | -